# Two-component system - Anaplasma phagocytophilum Dog2
KEGG pathway apd02020
Organism: Anaplasma phagocytophilum Dog2 (Prokaryotes > Bacteria > Alphaproteobacteria > Anaplasma)
Genes are placed on KEGG's reference pathway by orthology. The organism may not use every step.
Class: Environmental Information Processing > Signal transduction

Two-component signal transduction systems enable bacteria to sense, respond, and adapt to changes in their environment or in their intracellular state. Each two-component system consists of a sensor protein-histidine kinase (HK) and a response regulator (RR). In the prototypical two-component pathway, the sensor HK phosphorylates its own conserved His residue in response to a signal(s) in the environment. Subsequently, the phosphoryl group of HK is transferred onto a specific Asp residue on the RR. The activated RR can then effect changes in cellular physiology, often by regulating gene expression. Two-component pathways thus often enable cells to sense and respond to stimuli by inducing changes in transcription.

[Interactions and regulation (reference wiring, genes placed by orthology)]
Nitrogen is linked to YYY_00675 [ntrY] (relation type not given).
YYY_00675 [ntrY] activates YYY_00950 [ntrX] by phosphorylation.
YYY_04350 [pleC] activates YYY_02670 [pleD] by phosphorylation.
YYY_02670 [pleD] is linked to 3',5'-Cyclic diGMP (relation type not given).

[Genes]
YYY_00615: heme A synthase [K02259; EC 1.17.99.9]
YYY_00675: ATPase [K13598; EC 2.7.13.3]
YYY_00880: cytochrome C [K08738]
YYY_00950: chemotaxis protein CheY [K13599]
YYY_01985: ubiquinol-cytochrome C reductase [K00411; EC 7.1.1.8]
YYY_01990: cytochrome B [K00412]
YYY_01995: cytochrome C [K00413]
YYY_02350: chromosomal replication initiation protein [K02313]
YYY_02670: response regulator PleD [K02488; EC 2.7.7.65]
YYY_04350: histidine kinase [K07716; EC 2.7.13.3]
YYY_04850: phosphate ABC transporter substrate-binding protein [K02040]
YYY_04900: glutamine synthetase [K01915; EC 6.3.1.2]
YYY_05085: transcriptional activator protein [K13584]
YYY_05150: membrane protein [K12340]
YYY_05360: serine protease [K04771; EC 3.4.21.107]
glnA (YYY_05830): glutamine synthetase [K01915; EC 6.3.1.2]
YYY_06295: hypothetical protein [K01548]

[Compounds on the reference map, across all species]
Oxygen; Orthophosphate; Pyruvate; L-Glutamate; D-Glucose; Manganese; Oxaloacetate; Zinc cation; Succinate; L-Aspartate; L-Glutamine; Copper; Nitrite; D-Glucose 6-phosphate; Fumarate; (S)-Malate; Citrate; Acetoacetate; CO; Potassium cation; Nitrate; Hydrogen; Nickel; Magnesium cation; Ubiquinone; Nitric oxide; L-Noradrenaline; Nitrogen; L-Adrenaline; Menaquinone; L-Fucose; Trimethylamine N-oxide; Bacitracin; Tetrathionate; (3R)-3-Hydroxydodecanoyl-[acyl-carrier protein]; 2-Demethylmenaquinone; Fe-enterobactin; Vancomycin; Lead; Polymyxin B; N-(3-(S)-Hydroxybutyryl)homoserine lactone; 3-Hydroxy-palmitic acid methyl ester; Ramoplanin A2; Colistin sulfate; Fe3+; AI-2; 3',5'-Cyclic diGMP; CAI-1; 12-Methyltetradecanoic acid; cis-11-Methyl-2-dodecenoic acid; AIP-1; CSP; AIP-2; AIP-3; AIP-4; AgrD1 peptide

[Related pathways]
Oxidative phosphorylation; Peptidoglycan biosynthesis; Nitrogen metabolism; Bacterial secretion system
